AGORA2 Clostridioides difficile QCD 63q42: Tryptophan metabolism
Organism: Clostridioides difficile QCD 63q42
13 reactions and 12 genes.

1. 3-Hydroxykynurenamine Decarboxy-Lyase (3HXKYNDCL), EC 1.1.1.59
   3-hydroxy-L-kynurenine + proton -> 3-Hydroxykynurenamine + Carbon dioxide  (cytosol)
   Genes: WP_009897704.1

2. 5-Hydroxyindoleacetaldehyde:Oxygen Oxidoreductase (5HOXINDACTO2OX), EC 1.2.3.1
   (5-hydroxyindol-3-yl)acetaldehyde + Water + O2 -> 5-Hydroxyindoleacetate + Hydrogen peroxide + proton  (cytosol)
   Genes: WP_003435106.1 or WP_009897245.1 or WP_003434362.1
   MetaNetX MNXR95080

3. Acetyl Coenzyme A C-Acetyltransferase (ACACT1r), EC 2.3.1.9
   2 Acetyl-CoA <-> Acetoacetyl-CoA + Coenzyme A  (cytosol)
   Genes: QAB_RS0217025 or (QAB_RS0215825 or KNZ77_RS05260 [WP_009888868.1] or QAB_RS0217025 or KNZ77_RS13195 [WP_009897857.1] or QAB_RS0207065)
   Rhea 21039; KEGG R00238; MetaNetX MNXR95194

4. anthranilate synthase (ANS), EC 4.1.3.27
   chorismate + L-glutamine -> anthranilate + L-glutamate + proton + Pyruvate  (cytosol)
   MetaNetX MNXR32743

5. anthranilate phosphoribosyltransferase (ANPRT), EC 2.4.2.18
   anthranilate + 5-Phospho-alpha-D-ribose 1-diphosphate -> Diphosphate + N-(5-Phospho-D-ribosyl)anthranilate  (cytosol)
   MetaNetX MNXR68365

6. phosphoribosylanthranilate isomerase (PRAI), EC 5.3.1.24
   N-(5-Phospho-D-ribosyl)anthranilate <-> 1-(2-Carboxyphenylamino)-1-deoxy-D-ribulose 5-phosphate  (cytosol)
   MetaNetX MNXR4422

7. indole-3-glycerol-phosphate synthase (IGPS), EC 4.1.1.48
   1-(2-Carboxyphenylamino)-1-deoxy-D-ribulose 5-phosphate + proton -> C-(3-Indolyl)-glycerol 3-phosphate + Carbon dioxide + Water  (cytosol)
   MetaNetX MNXR3091

8. (1S,2R)-1-C-(indol-3-yl)glycerol 3-phosphate (TRPS3r), EC 4.2.1.20
   C-(3-Indolyl)-glycerol 3-phosphate <-> Glyceraldehyde 3-phosphate + Indole  (cytosol)
   Genes: QAB_RS0219755
   MetaNetX MNXR9546

9. tryptophan synthase (indole) (TRPS2), EC 4.2.1.122, 4.2.1.20
   Indole + L-serine -> Water + L-tryptophan  (cytosol)
   Genes: QAB_RS0219755

10. Tryptophan deamination, forming indole-3-propionate (hypothetical reaction) (TRPDA_H)
   proton + Nicotinamide adenine dinucleotide - reduced + L-tryptophan -> Indole-3-propionate + Nicotinamide adenine dinucleotide + Ammonium  (cytosol)

11. 5-(2-Formylethyl)-4,6-dihydroxypicolinate: NADP+ Oxidoreductase (FEDHPNTOR)
   5-(beta-Formylethyl)-4,6-dihydroxypicolinate + Water + Nicotinamide adenine dinucleotide phosphate <-> 5-(beta-Carboxyethyl)-4,6-dihydroxypicolinate + 2 proton + Nicotinamide adenine dinucleotide phosphate - reduced  (cytosol)
   Genes: QAB_RS0218465 or KNZ77_RS16025 [WP_003422061.1]

12. 5-(2-Formylethyl)-4,6-dihydroxypicolinate: NAD+ Oxidoreductase (FEDHPOR)
   5-(beta-Formylethyl)-4,6-dihydroxypicolinate + Water + Nicotinamide adenine dinucleotide <-> 5-(beta-Carboxyethyl)-4,6-dihydroxypicolinate + 2 proton + Nicotinamide adenine dinucleotide - reduced  (cytosol)
   Genes: QAB_RS0218465 or KNZ77_RS16025 [WP_003422061.1]

13. 3-Hydroxyanthranilate carboxylyase (HACL)
   3-hydroxyanthranilate <-> 2-Aminophenol + Carbon dioxide  (cytosol)
   Genes: WP_009897704.1

Genes: WP_009897704.1, WP_003435106.1, WP_009897245.1, WP_003434362.1, QAB_RS0217025, QAB_RS0215825, KNZ77_RS05260, KNZ77_RS13195, QAB_RS0207065, QAB_RS0218465, KNZ77_RS16025, QAB_RS0219755